Novosphingobium aricivorans DSM 12444 (complicatedZ/CGP): Phenylalanine metabolism
Organism: Novosphingobium aromaticivorans DSM 12444
16 reactions and 20 genes.

- D-Erythrose 4-phosphate + Water + Phosphoenolpyruvate => 2-Dehydro-3-deoxy-D-arabino-heptonate 7-phosphate + hydrogenphosphate in the cytosol. 3-deoxy-D-arabino-heptulosonate 7-phosphate synthetase (EC 4.1.2.15), encoded by unknown gene and SARO_RS04950 and unknown gene.
- 2-Dehydro-3-deoxy-D-arabino-heptonate 7-phosphate => 3-Dehydroquinate + hydrogenphosphate in the cytosol. 3-dehydroquinate synthase (EC 4.2.3.4), encoded by SARO_RS09510.
- 3-Dehydroquinate => 3-Dehydroshikimate + Water in the cytosol. 3-dehydroquinate dehydratase, irreversible (EC 4.2.1.10), encoded by SARO_RS10450.
- 3-Dehydroshikimate + proton + Nicotinamide adenine dinucleotide phosphate - reduced <=> Nicotinamide adenine dinucleotide phosphate + Shikimate in the cytosol. shikimate dehydrogenase (EC 1.1.1.25), encoded by SARO_RS00575 or SARO_RS07970.
- ATP + Shikimate => ADP + proton + Shikimate 5-phosphate in the cytosol. shikimate kinase (EC 2.7.1.71), encoded by SARO_RS09515.
- Phosphoenolpyruvate + Shikimate 5-phosphate <=> 5-O-(1-Carboxyvinyl)-3-phosphoshikimate + hydrogenphosphate in the cytosol. 3-phosphoshikimate 1-carboxyvinyltransferase (EC 2.5.1.19), encoded by SARO_RS06630.
- 5-O-(1-Carboxyvinyl)-3-phosphoshikimate => chorismate + hydrogenphosphate in the cytosol. chorismate synthase (EC 4.2.3.5), encoded by SARO_RS00045.
- chorismate => Prephenate in the cytosol. chorismate mutase (EC 5.4.99.5), encoded by SARO_RS11290.
- L-Arogenate + Oxaloacetate <=> L-aspartate + Prephenate in the cytosol. L-arogenate:2-oxoglutarate aminotransferase (EC 2.6.1.57), encoded by SARO_RS03470.
- proton + Prephenate => Carbon dioxide + Water + keto-phenylpyruvate in the cytosol. prephenate dehydratase (EC 4.2.1.51), encoded by SARO_RS02340.
- 2-Oxoglutarate + L-phenylalanine <=> L-glutamate + keto-phenylpyruvate in the cytosol. Phenylalanine Transaminase (EC 2.6.1.1, 2.6.1.42, 2.6.1.5, 2.6.1.57, 2.6.1.58, 2.6.1.9), encoded by SARO_RS03470 and SARO_RS03470.
- O2 + keto-phenylpyruvate => 2-Hydroxyphenylacetate + Carbon dioxide in the cytosol. Phenylpyruvate:Oxygen Oxidoreductase (Hydroxylating, Decarboxylating) (EC 1.13.11.27), encoded by SARO_RS07950 or SARO_RS02975.
- Water + 2-Oxopent-4-enoate => 4-Hydroxy-2-oxopentanoate in the cytosol. 2-oxopent-4-enoate hydratase (EC 4.2.1.80), encoded by SARO_RS17075 or SARO_RS19315 or SARO_RS18430 or SARO_RS17230.
- 4-Hydroxy-2-oxopentanoate => Acetaldehyde + Pyruvate in the cytosol. 4-hydroxy-2-oxopentanoate aldolase (EC 4.1.3.39), encoded by SARO_RS19305 or SARO_RS17065.
- O2 + L-phenylalanine + 5,6,7,8-tetrahydrobiopterin => 6,7-dihydrobiopterin + Water + L-tyrosine in the cytosol. L-Phenylalanine,tetrahydrobiopterin:oxygen oxidoreductase (EC 1.14.16.1), encoded by SARO_RS16185.
- O2 + L-phenylalanine + 5,6,7,8-tetrahydrobiopterin => 4a-hydroxytetrahydrobiopterin + L-tyrosine in the cytosol. L-Phenylalanine, Tetrahydrobiopterin:Oxygen Oxidoreductase (4-Hydroxylating), encoded by SARO_RS16185.

Genes: SARO_RS11290, SARO_RS00045, SARO_RS04950, SARO_RS09510, SARO_RS10450, SARO_RS19305, SARO_RS17065, SARO_RS03470, SARO_RS17075, SARO_RS19315, SARO_RS18430, SARO_RS17230, SARO_RS16185, SARO_RS02340, SARO_RS07950, SARO_RS02975, SARO_RS06630, SARO_RS00575, SARO_RS07970, SARO_RS09515